One subsystem of bin27.fa_assembly.RAST.mdl (vicru93/Community-scale-metabolic-modelling-in-AD), a genome-scale metabolic model of an organism or community that the file does not name: 5 reactions and 13 genes.
The model file names no subsystems; reactions are grouped by the subsystem or pathway that their identifiers have in BiGG, VMH, KEGG or MetaCyc, so a group may be only a fragment of its pathway.

- S-Adenosyl-L-methionine + 2-Octaprenyl-6-methoxy-1,4-benzoquinone -> S-Adenosyl-homocysteine + H+ + 2-Octaprenyl-3-methyl-6-methoxy-1,4-benzoquinone in the cytosol. rxn03397_c0 (EC 2.1.1.201), encoded by bin27.fa_assembly.RAST.CDS.49 and bin27.fa_assembly.RAST.CDS.49_mRNA. Rhea 27775, 44755; KEGG R04990; MetaNetX MNXR105158.
- NADPH + O2 + H+ + 2-Octaprenyl-3-methyl-6-methoxy-1,4-benzoquinone -> H2O + NADP + 2-Octaprenyl-3-methyl-5-hydroxy-6-methoxy-1,4-benzoquinone in the cytosol. 2-Octaprenyl-3-methyl-6-methoxy-1,4-benzoquinone ,NADPH2:oxygen oxidoreductase (EC 1.14.13.-), encoded by bin27.fa_assembly.RAST.CDS.659_mRNA and bin27.fa_assembly.RAST.CDS.659. KEGG R06146; MetaNetX MNXR110037.
- 2-Oxoglutarate + L-Tyrosine <-> L-Glutamate + p-hydroxyphenylpyruvate in the cytosol. L-Tyrosine:2-oxoglutarate aminotransferase (EC 2.6.1.1, 2.6.1.5, 2.6.1.9, 2.6.1.57), encoded by (bin27.fa_assembly.RAST.CDS.2153 and bin27.fa_assembly.RAST.CDS.2153_mRNA and bin27.fa_assembly.RAST.CDS.1182 and bin27.fa_assembly.RAST.CDS.2674 and bin27.fa_assembly.RAST.CDS.1182_mRNA) or bin27.fa_assembly.RAST.CDS.2674 or (bin27.fa_assembly.RAST.CDS.990 and bin27.fa_assembly.RAST.CDS.990_mRNA). Rhea 15096; KEGG R00734; MetaNetX MNXR105000.
- H2O + 1,4-Dihydroxy-2-naphthoyl-CoA -> CoA + H+ + 1-4-Dihydroxy-2-naphthoate in the cytosol. 1,4-dihydroxy-2-naphthoyl-CoA hydrolase (EC 3.1.2.28), encoded by bin27.fa_assembly.RAST.CDS.2411 and bin27.fa_assembly.RAST.CDS.2411_mRNA. Rhea 26310, 26312; KEGG R07262; MetaNetX MNXR110945.
- S-Adenosyl-L-methionine + Demethylphylloquinone -> S-Adenosyl-homocysteine + H+ + Vitamin K1 in the cytosol. rxn04674 (EC 2.1.1.163), encoded by bin27.fa_assembly.RAST.CDS.49 and bin27.fa_assembly.RAST.CDS.49_mRNA. KEGG R06859; MetaNetX MNXR97536, MNXR142109.

Genes: bin27.fa_assembly.RAST.CDS.49, bin27.fa_assembly.RAST.CDS.49_mRNA, bin27.fa_assembly.RAST.CDS.2153, bin27.fa_assembly.RAST.CDS.2153_mRNA, bin27.fa_assembly.RAST.CDS.1182, bin27.fa_assembly.RAST.CDS.2674, bin27.fa_assembly.RAST.CDS.1182_mRNA, bin27.fa_assembly.RAST.CDS.990, bin27.fa_assembly.RAST.CDS.990_mRNA, bin27.fa_assembly.RAST.CDS.2411, bin27.fa_assembly.RAST.CDS.2411_mRNA, bin27.fa_assembly.RAST.CDS.659_mRNA, bin27.fa_assembly.RAST.CDS.659

Subsystem: Ubiquinone and other terpenoid-quinone biosynthesis